Alanine, aspartate and glutamate metabolism in Limosilactobacillus reuteri
Subsystem of Lactobacillus reuteri strain 609l (Tjmoutinho/Lactobacillus), a genome-scale metabolic model of Limosilactobacillus reuteri. It holds 10 reactions and 11 genes.
The model file names no subsystems; reactions are grouped by the subsystem or pathway that their identifiers have in BiGG, VMH, KEGG or MetaCyc, so a group may be only a fragment of its pathway.

1. Succinate-semialdehyde:NADP+ oxidoreductase, EC 1.2.1.16, 1.2.1.79
   H2O + NADP + 4-Oxobutanoate => NADPH + Succinate + 2 H+  (cytosol)
   Genes: 1598_._317_._peg_._1010

2. L-Aspartate:ammonia ligase (AMP-forming), EC 6.3.1.1, 6.3.5.4
   ATP + NH3 + L-Aspartate => PPi + AMP + 2 H+ + L-Asparagine  (cytosol)
   Genes: 1598_._317_._peg_._89

3. Succinate-semialdehyde:NAD+ oxidoreductase, EC 1.2.1.16, 1.2.1.24
   H2O + NAD + 4-Oxobutanoate => NADH + Succinate + 2 H+  (cytosol)
   Genes: 1598_._317_._peg_._1010

4. Carbon-dioxide:ammonia ligase (ADP-forming,carbamate-phosphorylating), EC 6.3.4.16, 6.3.4.16-
   H2O + 2 ATP + CO2 + NH3 <=> 2 ADP + Phosphate + 3 H+ + Carbamoylphosphate  (cytosol)
   Genes: 1598_._317_._peg_._413

5. L-Aspartate:2-oxoglutarate aminotransferase, EC 2.6.1.1
   2-Oxoglutarate + L-Aspartate <=> L-Glutamate + Oxaloacetate  (cytosol)
   Genes: 1598_._317_._peg_._302 or 1598_._317_._peg_._48

6. L-Glutamate:ammonia ligase (ADP-forming), EC 6.3.1.2
   ATP + NH3 + L-Glutamate => ADP + Phosphate + L-Glutamine + H+  (cytosol)
   Genes: 1598_._317_._peg_._1425

7. L-Glutamine amidohydrolase, EC 3.5.1.2, 3.5.1.38, 6.3.5.4
   H2O + L-Glutamine => NH3 + L-Glutamate  (cytosol)
   Genes: 1598_._317_._peg_._1088 or 1598_._317_._peg_._1822

8. L-glutamate 1-carboxy-lyase (4-aminobutanoate-forming), EC 4.1.1.15
   L-Glutamate + H+ => CO2 + GABA  (cytosol)
   Genes: 1598_._317_._peg_._1567

9. L-Citrulline:L-aspartate ligase (AMP-forming), EC 6.3.4.5
   ATP + L-Aspartate + Citrulline <=> PPi + AMP + 2 H+ + L-Argininosuccinate  (cytosol)
   Genes: 1598_._317_._peg_._2082

10. 2-(Nomega-L-arginino)succinate arginine-lyase (fumarate-forming), EC 4.3.2.1
   L-Argininosuccinate <=> L-Arginine + Fumarate  (cytosol)
   Genes: 1598_._317_._peg_._2081

Genes: 1598_._317_._peg_._1010, 1598_._317_._peg_._2081, 1598_._317_._peg_._89, 1598_._317_._peg_._1425, 1598_._317_._peg_._413, 1598_._317_._peg_._1088, 1598_._317_._peg_._1822, 1598_._317_._peg_._302, 1598_._317_._peg_._48, 1598_._317_._peg_._1567, 1598_._317_._peg_._2082